Arginine biosynthesis - Rhizobium sp. N731
KEGG pathway rhx00220
Organism: Rhizobium sp. N731 (Prokaryotes > Bacteria > Alphaproteobacteria > Rhizobium)
Genes are placed on KEGG's reference pathway by orthology. The organism may not use every step.
Class: Metabolism > Amino acid metabolism

[Ornithine biosynthesis, glutamate => ornithine (module M00028, complete in this genome)]
(1) L-Glutamate => N-Acetyl-L-glutamate. Acetyl-CoA + L-Glutamate <=> CoA + N-Acetyl-L-glutamate (R00259, EC 2.3.1.1). Catalysed by glutamate N-acetyltransferase / amino-acid N-acetyltransferase: argJ (AMK02_CH03876).
(2) N-Acetyl-L-glutamate => N-Acetyl-L-glutamate 5-phosphate. ATP + N-Acetyl-L-glutamate <=> ADP + N-Acetyl-L-glutamate 5-phosphate (R02649, EC 2.7.2.8). Catalysed by acetylglutamate kinase: argB (AMK02_CH00447).
(3) N-Acetyl-L-glutamate 5-phosphate => N-Acetyl-L-glutamate 5-semialdehyde. N-Acetyl-L-glutamate 5-semialdehyde + Orthophosphate + NADP+ <=> N-Acetyl-L-glutamate 5-phosphate + NADPH + H+ (R03443, EC 1.2.1.38). Catalysed by N-acetyl-gamma-glutamyl-phosphate reductase: argC (AMK02_CH01604).
(4) N-Acetyl-L-glutamate 5-semialdehyde => N-Acetylornithine. N-Acetylornithine + 2-Oxoglutarate <=> N-Acetyl-L-glutamate 5-semialdehyde + L-Glutamate (R02283, EC 2.6.1.11). Catalysed by acetylornithine/N-succinyldiaminopimelate aminotransferase: argD (AMK02_CH00546).
(5) N-Acetylornithine => L-Ornithine. N-Acetylornithine + H2O <=> Acetate + L-Ornithine (R00669, EC 3.5.1.16). Catalysed by acetylornithine deacetylase: argE (AMK02_PD00290). Alternatively: N-Acetylornithine + L-Glutamate <=> L-Ornithine + N-Acetyl-L-glutamate (R02282, EC 2.3.1.35). Catalysed by glutamate N-acetyltransferase / amino-acid N-acetyltransferase: argJ.

[Arginine biosynthesis, ornithine => arginine (module M00844, complete in this genome)]
(1) Carbamoyl phosphate + L-Ornithine => L-Citrulline. Carbamoyl phosphate + L-Ornithine <=> Orthophosphate + L-Citrulline (R01398, EC 2.1.3.3). Catalysed by ornithine carbamoyltransferase: argF (AMK02_CH00547), AMK02_CH02084.
(2) L-Citrulline + L-Aspartate => N-(L-Arginino)succinate. ATP + L-Citrulline + L-Aspartate <=> AMP + Diphosphate + N-(L-Arginino)succinate (R01954, EC 6.3.4.5). Catalysed by argininosuccinate synthase: argG-1 (AMK02_CH02673), argG-2 (AMK02_CH04048).
(3) N-(L-Arginino)succinate => L-Arginine + Fumarate. N-(L-Arginino)succinate <=> Fumarate + L-Arginine (R01086, EC 4.3.2.1). Catalysed by argininosuccinate lyase: argH (AMK02_CH03917).

[Ornithine-ammonia cycle (module M00978, partly present)]
(1) Ammonia => L-Glutamine. ATP + L-Glutamate + Ammonia <=> ADP + Orthophosphate + L-Glutamine (R00253, EC 6.3.1.2). Catalysed by glutamine synthetase: AMK02_CH00748, AMK02_CH01358, glnA (AMK02_CH02164), AMK02_CH02986, glnII (AMK02_CH03194), glnT (AMK02_PE00432).
(2) L-Glutamine => Carbamoyl phosphate. 2 ATP + L-Glutamine + HCO3- + H2O <=> 2 ADP + Orthophosphate + L-Glutamate + Carbamoyl phosphate (R00575, EC 6.3.5.5). Catalysed by carbamoyl-phosphate synthase large subunit: carB (AMK02_CH03059); carbamoyl-phosphate synthase small subunit: carA (AMK02_CH03051).
(3) Carbamoyl phosphate => L-Citrulline. Reaction R01398 (argF, AMK02_CH02084), as in step 1 of module M00844.
(4) L-Citrulline => N-(L-Arginino)succinate. Reaction R01954 (argG-1, argG-2), as in step 2 of module M00844.
(5) N-(L-Arginino)succinate => L-Arginine. Reaction R01086 (argH), as in step 3 of module M00844.
(6) L-Arginine => CO2 + Ammonia. Reaction R13308. No gene is listed for this step.

[Further reactions]
  N-Acetyl-L-citrulline => L-Citrulline. N-Acetyl-L-citrulline + H2O <=> Acetate + L-Citrulline (R09107, EC 3.5.1.16). Catalysed by acetylornithine deacetylase: argE.
  L-Arginine => L-Ornithine + Urea. L-Arginine + H2O <=> L-Ornithine + Urea (R00551, EC 3.5.3.1). Catalysed by arginase: arcB (AMK02_CH03975).
  L-Glutamate <=> Ammonia. L-Glutamate + NAD+ + H2O <=> 2-Oxoglutarate + Ammonia + NADH + H+ (R00243, EC 1.4.1.2). Catalysed by glutamate dehydrogenase: gdhB (AMK02_CH04241).
  L-Glutamine => Ammonia. L-Glutamine + H2O <=> L-Glutamate + Ammonia (R00256, EC 3.5.1.2, 6.3.5.5). Catalysed by glutaminase: glsA (AMK02_CH02382); carbamoyl-phosphate synthase large subunit: carB; carbamoyl-phosphate synthase small subunit: carA; phosphoribosylformylglycinamidine synthase subunit PurQ / glutaminase: purQ (AMK02_CH02352).
  Urea => Ammonia + HCO3-. Urea + 2 H2O <=> HCO3- + 2 Ammonia (R13420, EC 3.5.1.5). Catalysed by urease subunit alpha: ureC (AMK02_CH03387); urease subunit beta: ureB (AMK02_CH03390); urease subunit gamma: ureA (AMK02_CH03392).
  2-Oxoglutarate => L-Glutamate. L-Aspartate + 2-Oxoglutarate <=> Oxaloacetate + L-Glutamate (R00355, EC 2.6.1.1). Catalysed by aspartate aminotransferase: AMK02_CH02039, aatA-1 (AMK02_CH03085), aatA-2 (AMK02_PB00268).

[Modules complete in this genome]
  Ornithine biosynthesis, glutamate => ornithine (M00028)
  Arginine biosynthesis, ornithine => arginine (M00844)
